Path2Models BMID000000140403: Glycerolipid metabolism
Organism: Clostridium sp. BNL1100
13 reactions and 27 genes.
The model assigns no subsystems; reactions are grouped by the KEGG pathway of their KEGG reaction, so a group may be only a fragment of its pathway. Arrows are two-way because the pipeline did not curate directions.

reaction | equation | compartment | EC | gene rule | PMID
MNXR2756_i: ATP:(R)-glycerate 3-phosphotransferase | H(+) + 3-phospho-D-glycerate + ADP <=> D-glycerate + ATP | intracellular | 2.7.1.31 | Clo1100_3147 or MetaCyc_GJVM_3145_MONOMER | -
MNXR2740_i: D-Glyceraldehyde:NAD+ oxidoreductase | H2O + D-glyceraldehyde + NAD(+) <=> 2 H(+) + NADH(2-) + D-glycerate | intracellular | 1.2.1.3 | MetaCyc_GJVM_595_MONOMER | -
MNXR2755_i: glycerol:NAD+ 2-oxidoreductase | H(+) + NADH(2-) + glycerone <=> NAD(+) + alditol | intracellular | 1.1.1.1, 1.1.1.14, 1.1.1.287, 1.1.1.6, 1.1.99.22 | Clo1100_2831 or MetaCyc_GJVM_724_MONOMER or MetaCyc_GJVM_2829_MONOMER | -
MNXR2771_i: ATP:glycerol 3-phosphotransferase | H(+) + sn-glycerol 3-phosphate(2-) + ADP <=> ATP + alditol | intracellular | 2.7.1.30 | Clo1100_0612 or MetaCyc_GJVM_611_MONOMER | -
MNXR6857_i: glycerol:NADP+ 2-oxidoreductase (glycerone-forming) | H(+) + glycerone + NADPH <=> NADP(+) + alditol | intracellular | 1.1.1.-, 1.1.1.156 | Clo1100_2831 | -
MNXR2452_i: sn-glycerol-3-phosphate phosphohydrolase | H2O + sn-glycerol 3-phosphate(2-) <=> alditol + phosphate | intracellular | 3.1.3.21 | Clo1100_0612 | -
MNXR57071_i: UDPglucose:1,2-diacylglycerol 3-D-glucosyltransferase | H(+) + UDP + 3-D-Glucosyl-1,2-diacylglycerol <=> UDP-D-glucose(2-) + 1,2-diacyl-sn-glycerol | intracellular | 2.4.1.157 | Clo1100_0037 or Clo1100_1484 | -
MNXR1417_i: ATP:1,2-diacylglycerol 3-phosphotransferase | H(+) + a 1,2-diacylglycerol-3-phosphate + ADP <=> ATP + 1,2-diacyl-sn-glycerol | intracellular | 2.7.1.107 | Clo1100_1639 or MetaCyc_GJVM_1637_MONOMER | -
MNXR4097_i: 1,2-diacyl-sn-glycerol 3-phosphate phosphohydrolase | 1,2-diacyl-sn-glycerol + phosphate <=> a 1,2-diacylglycerol-3-phosphate + H2O | intracellular | 3.1.3.4, 3.1.3.81 | Clo1100_1639 or MetaCyc_GJVM_985_MONOMER or MetaCyc_GJVM_1911_MONOMER or MetaCyc_GJVM_3933_MONOMER | -
MNXR7806_i: acyl-CoA:1-acyl-sn-glycerol-3-phosphate 2-O-acyltransferase | a 1,2-diacylglycerol-3-phosphate + CoA <=> 1-acyl-sn-glycerol 3-phosphate + acyl-CoA | intracellular | 2.3.1.51 | Clo1100_0997 or MetaCyc_GJVM_995_MONOMER | -
MNXR6027_i: acyl-CoA:sn-glycerol-3-phosphate 1-O-acyltransferase | CoA + 1-acyl-sn-glycerol 3-phosphate <=> acyl-CoA + sn-glycerol 3-phosphate(2-) | intracellular | 2.3.1.15 | Clo1100_1760 or Clo1100_2536 or MetaCyc_GJVM_2533_MONOMER | -
MNXR1537_i: ATP:glycerone phosphotransferase | H(+) + ADP + glycerone phosphate <=> ATP + glycerone | intracellular | 2.7.1.29 | Clo1100_1937 or Clo1100_1938 or MetaCyc_GJVM_1935_MONOMER or MetaCyc_GJVM_1936_MONOMER | -
MNXR36039_i: Digalactosyl-diacylglycerol galactohydrolase | 3-[alpha-D-galactosyl-(1->6)-beta-D-galactosyl]-1,2-diacyl-sn-glycerol + H2O <=> D-galactopyranose + 1,2-diacyl-3-beta-D-galactosyl-sn-glycerol | intracellular | 3.2.1.22 | Clo1100_0917 or Clo1100_1931 or Clo1100_4039 | -